One subsystem of 1316414.3 (emmamglass/PATHGENN), a genome-scale metabolic model of Enterococcus sp. HSIEG1: 3 reactions and 2 genes.
The model file names no subsystems; reactions are grouped by the subsystem or pathway that their identifiers have in BiGG, VMH, KEGG or MetaCyc, so a group may be only a fragment of its pathway.
Identifiers like bge:BC1002_4686 are KEGG genes, often of other species, which seem to stand in for this genome's matching genes.

reaction | equation | compartment | EC | gene rule | PMID
4-fluoromuconolactone lyase (decyclizing) | 4-Fluoromuconolactone => 3-Fluoro-cis,cis-muconate + H+ | cytosol | 5.5.1.1 | bge:BC1002_4686 | -
5-fluoromuconolactone lactonohydrolase | 5-Fluoromuconolactone + H2O <=> F- + 2 H+ + Maleylacetate | cytosol | 3.1.1.45 | llu:AKJ09_01258 | -
4-fluoromuconolactone lactonohydrolase | H2O + 4-Fluoromuconolactone <=> 2 H+ + F- + Maleylacetate | cytosol | 3.1.1.45 | llu:AKJ09_01258 | -

Subsystem: Fluorobenzoate degradation